One subsystem of AGORA2 Staphylococcus aureus PPUKM 775 2009, a genome-scale metabolic model of Staphylococcus aureus PPUKM 775 2009, version 2.01: 5 reactions and 4 genes.

reaction | equation | compartment | EC | gene rule | PMID
Dimethylallyltranstransferase | Dimethylallyl diphosphate + Isopentenyl diphosphate → Geranyl diphosphate + Diphosphate | cytosol | 2.5.1.1 | - | -
Geranyltranstransferase | Geranyl diphosphate + Isopentenyl diphosphate → Farnesyl diphosphate + Diphosphate | cytosol | 2.5.1.10 | - | -
farnesyl-diphosphate:farnesyl-diphosphate farnesyltransferase (4,4-diapophytoene forming) | 2 Farnesyl diphosphate → Dehydrosqualene + 2 Diphosphate | cytosol | - | C769_RS0113635 | -
Farnesyltranstransferase | Farnesyl diphosphate + Isopentenyl diphosphate → 2-trans,6-trans,10-trans-geranylgeranyl diphosphate(3-) + Diphosphate | cytosol | 2.5.1.29 | C769_RS0106825 or C769_RS0106835 | -
Farnesyltranstransferase (Trans, Trans, Cis-Geranylgeranyl Diphosphate-Generating) | Farnesyl diphosphate + Isopentenyl diphosphate → Diphosphate + trans,trans,cis-Geranylgeranyl diphosphate | cytosol | 2.5.1.- | C769_RS0105725 | -

Genes: C769_RS0113635, C769_RS0106825, C769_RS0106835, C769_RS0105725

Subsystem: Cholesterol metabolism